One subsystem of Lactobacillus taiwanensis strain 601y (Tjmoutinho/Lactobacillus), a genome-scale metabolic model of Lactobacillus taiwanensis: 17 reactions and 28 genes.
The model file names no subsystems; reactions are grouped by the subsystem or pathway that their identifiers have in BiGG, VMH, KEGG or MetaCyc, so a group may be only a fragment of its pathway.

reaction | equation | compartment | EC | gene rule | PMID
ATP:oxaloacetate carboxy-lyase (transphosphorylating;phosphoenolpyruvate-forming) | ATP + Oxaloacetate => ADP + CO2 + Phosphoenolpyruvate | cytosol | 4.1.1.49 | 508451_._7_._peg_._768 | -
ITP:oxaloacetate carboxy-lyase (adding ITP; phosphoenolpyruvate-forming) | Oxaloacetate + ITP <=> CO2 + Phosphoenolpyruvate + IDP | cytosol | 4.1.1.32 | 508451_._7_._peg_._304 | -
ATP:pyruvate 2-O-phosphotransferase | ATP + Pyruvate <=> ADP + Phosphoenolpyruvate + H+ | cytosol | 2.7.1.40 | 508451_._7_._peg_._1520 | -
2-phospho-D-glycerate hydro-lyase (phosphoenolpyruvate-forming) | 2-Phospho-D-glycerate <=> H2O + Phosphoenolpyruvate | cytosol | 4.2.1.11 | 508451_._7_._peg_._1942 or 508451_._7_._peg_._331 or 508451_._7_._peg_._886 | -
Salicin 6-phosphate glucohydrolase | H2O + Salicin-6P => beta-D-Glucose 6-phosphate + Saligenin | cytosol | 3.2.1.86 | (508451_._7_._peg_._1463 or 508451_._7_._peg_._1487 or 508451_._7_._peg_._1488 or 508451_._7_._peg_._1489 or 508451_._7_._peg_._810 or 508451_._7_._peg_._815 or 508451_._7_._peg_._821) or (508451_._7_._peg_._1463 or 508451_._7_._peg_._1487 or 508451_._7_._peg_._1488 or 508451_._7_._peg_._1489 or 508451_._7_._peg_._810 or 508451_._7_._peg_._815 or 508451_._7_._peg_._821) | -
beta-D-Glucose 6-phosphate ketol-isomerase | beta-D-Glucose 6-phosphate <=> D-fructose-6-phosphate | cytosol | 5.3.1.9 | 508451_._7_._peg_._226 | -
alpha-D-Glucose 6-phosphate ketol-isomerase | D-glucose-6-phosphate <=> beta-D-Glucose 6-phosphate | cytosol | 5.1.3.15, 5.3.1.9 | 508451_._7_._peg_._226 | -
D-Glyceraldehyde-3-phosphate:NAD+ oxidoreductase(phosphorylating) | NAD + Phosphate + Glyceraldehyde3-phosphate <=> NADH + H+ + 1,3-Bisphospho-D-glycerate | cytosol | 1.2.1.12, 1.2.1.59 | 508451_._7_._peg_._334 | -
ATP:3-phospho-D-glycerate 1-phosphotransferase | ATP + 3-Phosphoglycerate <=> ADP + 1,3-Bisphospho-D-glycerate | cytosol | 2.7.2.3 | 508451_._7_._peg_._333 | -
GTP:oxaloacetate carboxy-lyase (adding GTP;phosphoenolpyruvate-forming) | Oxaloacetate + GTP => CO2 + GDP + Phosphoenolpyruvate | cytosol | 4.1.1.32 | 508451_._7_._peg_._304 | -
(S)-Lactate:NAD+ oxidoreductase | NAD + L-Lactate <=> NADH + Pyruvate + H+ | cytosol | 1.1.1.27 | (508451_._7_._peg_._1156 or 508451_._7_._peg_._1245 or 508451_._7_._peg_._1931 or 508451_._7_._peg_._2205) or (508451_._7_._peg_._1156 or 508451_._7_._peg_._1245 or 508451_._7_._peg_._1931 or 508451_._7_._peg_._2205) | -
D-glyceraldehyde-3-phosphate aldose-ketose-isomerase | Glyceraldehyde3-phosphate <=> Glycerone-phosphate | cytosol | 5.3.1.1 | 508451_._7_._peg_._332 | -
Arbutin 6-phosphate glucohydrolase | H2O + Arbutin-6P => Quinol + beta-D-Glucose 6-phosphate | cytosol | 3.2.1.86 | (508451_._7_._peg_._1463 or 508451_._7_._peg_._1487 or 508451_._7_._peg_._1488 or 508451_._7_._peg_._1489 or 508451_._7_._peg_._810 or 508451_._7_._peg_._815 or 508451_._7_._peg_._821) or (508451_._7_._peg_._1463 or 508451_._7_._peg_._1487 or 508451_._7_._peg_._1488 or 508451_._7_._peg_._1489 or 508451_._7_._peg_._810 or 508451_._7_._peg_._815 or 508451_._7_._peg_._821) | -
2-Phospho-D-glycerate 2,3-phosphomutase | 2-Phospho-D-glycerate <=> 3-Phosphoglycerate | cytosol | 5.4.2.1, 5.4.2.11, 5.4.2.12 | 508451_._7_._peg_._1007 or 508451_._7_._peg_._785 | -
Ethanol:NAD+ oxidoreductase | NAD + Ethanol <=> NADH + H+ + Acetaldehyde | cytosol | 1.1.1.1, 1.1.1.71 | (508451_._7_._peg_._1268 or 508451_._7_._peg_._1574 or 508451_._7_._peg_._909) or (508451_._7_._peg_._1268 or 508451_._7_._peg_._1574 or 508451_._7_._peg_._909) | -
alpha-D-Glucose 1-phosphate 1,6-phosphomutase | Glucose-1-phosphate <=> D-glucose-6-phosphate | cytosol | 5.4.2.2, 5.4.2.5 | 508451_._7_._peg_._841 | -
D-glucose 1-epimerase | D-Glucose <=> beta-D-Glucose | cytosol | 5.1.3.3 | 508451_._7_._peg_._345 | -

Genes: 508451_._7_._peg_._768, 508451_._7_._peg_._304, 508451_._7_._peg_._1520, 508451_._7_._peg_._1463, 508451_._7_._peg_._1487, 508451_._7_._peg_._1488, 508451_._7_._peg_._1489, 508451_._7_._peg_._810, 508451_._7_._peg_._815, 508451_._7_._peg_._821, 508451_._7_._peg_._334, 508451_._7_._peg_._226, 508451_._7_._peg_._1156, 508451_._7_._peg_._1245, 508451_._7_._peg_._1931, 508451_._7_._peg_._2205, 508451_._7_._peg_._332, 508451_._7_._peg_._333, 508451_._7_._peg_._1007, 508451_._7_._peg_._785, 508451_._7_._peg_._1268, 508451_._7_._peg_._1574, 508451_._7_._peg_._909, 508451_._7_._peg_._1942, 508451_._7_._peg_._331, 508451_._7_._peg_._886, 508451_._7_._peg_._841, 508451_._7_._peg_._345

Subsystem: Glycolysis / Gluconeogenesis